Galactose metabolism in Mycobacterium abscessus 5S 0422
Subsystem of AGORA2 Mycobacterium abscessus 5S 0422, a genome-scale metabolic model of Mycobacterium abscessus 5S 0422, version 2.01. It holds 5 reactions and 7 genes.
Reactions are grouped by the subsystem they have in other AGORA2 strains.

1. UTP-Glucose-1-Phosphate Uridylyltransferase, EC 2.7.7.9
   D-Glucose 1-phosphate + proton + UTP ⇌ Diphosphate + UDPglucose  (cytoplasm)
   Genes: HK05_RS21410

2. UDPglucose 4-Epimerase, EC 5.1.3.2
   UDPglucose ⇌ UDP-D-galactose(2-)  (cytoplasm)
   Genes: HK05_RS04000 or HK05_RS19550 or HK05_RS09450

3. Galactose-1-Phosphate Uridylyltransferase, EC 2.7.7.10, 2.7.7.64
   D-galactopyranose 1-phosphate + proton + UTP ⇌ Diphosphate + UDP-D-galactose(2-)  (cytoplasm)
   Genes: HK05_RS01075

4. b-galactosidase, EC 3.2.1.23
   Water + Lactose → D-Galactose + D-glucose  (cytoplasm)
   Genes: HK05_RS09810

5. Galactokinase, EC 2.7.1.6
   ATP + D-Galactose → ADP + D-galactopyranose 1-phosphate + proton  (cytoplasm)
   Genes: HK05_RS01070